Path2Models BMID000000141321: Pyrimidine metabolism
Organism: Rhodospirillum rubrum (strain ATCC 11170 / NCIB 8255)
57 reactions and 71 genes.
The model assigns no subsystems; reactions are grouped by the KEGG pathway of their KEGG reaction, so a group may be only a fragment of its pathway. Arrows are two-way because the pipeline did not curate directions.

1. ATP:UMP phosphotransferase, EC 2.7.4.14, 2.7.4.22, 2.7.4.25, 2.7.4.4
   UDP + ADP <-> ATP + UMP(2-)  (intracellular)
   Genes: Rru_A1588 or Rru_A0294 or MetaCyc_GCN1_1613_MONOMER or MetaCyc_GCN1_303_MONOMER

2. UMP:diphosphate phospho-alpha-D-ribosyltransferase, EC 2.4.2.9
   uracil + 5-phosphoribosyl diphosphate <-> diphosphate(3-) + UMP(2-)  (intracellular)
   Genes: Rru_A2255 or MetaCyc_GCN1_2291_MONOMER

3. Orotidine-5'-phosphate:diphosphate phospho-alpha-D-ribosyl-transferase, EC 2.4.2.10
   orotate + 5-phosphoribosyl diphosphate <-> diphosphate(3-) + orotidine 5'-phosphate(3-)  (intracellular)
   Genes: Rru_A2507 or MetaCyc_GCN1_2549_MONOMER

4. orotidine-5'-phosphate carboxy-lyase (UMP-forming), EC 4.1.1.23
   H(+) + orotidine 5'-phosphate(3-) <-> CO(2) + UMP(2-)  (intracellular)
   Genes: Rru_A3424 or MetaCyc_GCN1_3484_MONOMER

5. Uridine 5'-monophosphate phosphohydrolase, EC 3.1.3.1, 3.1.3.2, 3.1.3.25, 3.1.3.31, 3.1.3.5, 3.1.4.16
   H2O + UMP(2-) <-> uridine + phosphate  (intracellular)
   Genes: Rru_A1769 or Rru_A2483

6. ATP:uridine 5'-phosphotransferase, EC 2.7.1.48
   H(+) + ADP + UMP(2-) <-> uridine + ATP  (intracellular)

7. Cytidine aminohydrolase, EC 3.5.4.5
   H(+) + H2O + cytidine <-> NH4(+) + uridine  (intracellular)

8. CTP aminohydrolase, EC 3.5.4.13
   H(+) + H2O + CTP(3-) <-> UTP (3-) + NH4(+)  (intracellular)
   Genes: Rru_A2794

9. UTP:ammonia ligase (ADP-forming), EC 6.3.4.2
   2 H(+) + CTP(3-) + ADP + phosphate <-> UTP (3-) + NH4(+) + ATP  (intracellular)
   Genes: Rru_A1887

10. Cytosine aminohydrolase, EC 3.5.4.1
   H(+) + H2O + cytosine <-> NH4(+) + uracil  (intracellular)
   Genes: Rru_A2788 or MetaCyc_GCN1_2836_MONOMER

11. dCTP aminohydrolase, EC 3.5.4.13, 3.5.4.14
   H(+) + H2O + dCTP(3-) <-> NH4(+) + dUTP(3-)  (intracellular)
   Genes: Rru_A2794 or MetaCyc_GCN1_2842_MONOMER

12. 2'-Deoxyuridine 5'-triphosphate:oxydized-thioredoxin 2'-oxidoreductase, EC 1.17.4.2
   thioredoxin disulfide + H2O + dUTP(3-) <-> UTP (3-) + thioredoxin  (intracellular)
   Genes: Rru_A1276

13. 2'-Deoxyuridine 5'-diphosphate:oxidized-thioredoxin 2'-oxidoreductase, EC 1.17.4.1
   thioredoxin + UDP <-> thioredoxin disulfide + H2O + dUDP  (intracellular)
   Genes: Rru_A1444 or Rru_A1445 or Rru_A2441 or Rru_A3258 or MetaCyc_GCN1_1467_MONOMER or MetaCyc_GCN1_1468_MONOMER or MetaCyc_GCN1_3313_MONOMER

14. ATP:dUDP phosphotransferase, EC 2.7.4.6
   H(+) + ATP + dUDP <-> dUTP(3-) + ADP  (intracellular)
   Genes: Rru_A2169

15. dUTP nucleotidohydrolase, EC 3.6.1.19, 3.6.1.23
   H2O + dUTP(3-) <-> H(+) + diphosphate(3-) + dUMP  (intracellular)
   Genes: Rru_A2791 or Rru_A3640 or MetaCyc_GCN1_2839_MONOMER

16. 5,10-methylenetetrahydrofolate,NADPH:dUMP C-methyltransferase, EC 2.1.1.148
   H(+) + (6R)-5,10-methylenetetrahydrofolate + dUMP + NADPH <-> dTMP + NADP(+) + (6S)-5,6,7,8-tetrahydrofolate  (intracellular)
   Genes: Rru_A2792 or MetaCyc_GCN1_2840_MONOMER

17. ATP:dTMP phosphotransferase, EC 2.7.4.12, 2.7.4.9
   dTDP + ADP <-> dTMP + ATP  (intracellular)
   Genes: Rru_A1703 or MetaCyc_GCN1_1731_MONOMER

18. Thymidylate 5'-phosphohydrolase, EC 3.1.3.35, 3.1.3.5
   H2O + dTMP <-> thymidine + phosphate  (intracellular)
   Genes: Rru_A1769 or Rru_A2483

19. ATP:thymidine 5'-phosphotransferase, EC 2.7.1.21
   H(+) + dTMP + ADP <-> ATP + thymidine  (intracellular)

20. thymidine:phosphate deoxy-alpha-D-ribosyltransferase, EC 2.4.2.2, 2.4.2.4
   thymidine + phosphate <-> thymine + 2-deoxy-alpha-D-ribose 1-phosphate(2-)  (intracellular)

21. 5-Methylcytosine aminohydrolase, EC 3.5.4.1
   H(+) + H2O + 5-methylcytosine <-> NH4(+) + thymine  (intracellular)
   Genes: Rru_A2788

22. 5,10-Methylenetetrahydrofolate:dUMP C-methyltransferase, EC 2.1.1.45
   (6R)-5,10-methylenetetrahydrofolate + dUMP <-> dTMP + dihydrofolate(2-)  (intracellular)

23. NADPH:oxidized-thioredoxin oxidoreductase, EC 1.6.4.5, 1.8.1.9
   H(+) + thioredoxin disulfide + NADPH <-> thioredoxin + NADP(+)  (intracellular)
   Genes: Rru_A2898 or Rru_A3439 or MetaCyc_GCN1_1440_MONOMER or MetaCyc_GCN1_2947_MONOMER or MetaCyc_GCN1_3499_MONOMER

24. 2'-Deoxyuridine 5'-triphosphate:oxydized-thioredoxin 2'-oxidoreductase, EC 1.17.4.2
   thioredoxin + CTP(3-) <-> thioredoxin disulfide + H2O + dCTP(3-)  (intracellular)
   Genes: Rru_A1276

25. ATP:dCDP phosphotransferase, EC 2.7.4.6
   H(+) + ATP + dCDP <-> dCTP(3-) + ADP  (intracellular)
   Genes: Rru_A2169 or MetaCyc_GCN1_2204_MONOMER

26. Deoxycytidine triphosphate:DNA deoxynucleotidyltransferase (DNA-directed), EC 2.7.7.7
   diphosphate(3-) + DNA <-> dCTP(3-) + DNA  (intracellular)
   Genes: Rru_A0002 or Rru_A0633 or Rru_A1582 or Rru_A1702 or Rru_A2200 or Rru_A3473 or Rru_A3514 or Rru_A3611 or Rru_A3629

27. deoxythymidine triphosphate:DNA deoxynucleotidyltransferase (DNA-directed), EC 2.7.7.7
   diphosphate(3-) + DNA <-> dTTP(3-) + DNA  (intracellular)
   Genes: Rru_A0002 or Rru_A0633 or Rru_A1582 or Rru_A1702 or Rru_A2200 or Rru_A3473 or Rru_A3514 or Rru_A3611 or Rru_A3629

28. ATP:dTDP phosphotransferase, EC 2.7.4.6
   H(+) + dTDP + ATP <-> dTTP(3-) + ADP  (intracellular)
   Genes: Rru_A2169 or MetaCyc_GCN1_2204_MONOMER

29. 2'-Deoxycytidine diphosphate:oxidized-thioredoxin 2'-oxidoreductase, EC 1.17.4.1
   thioredoxin + CDP <-> thioredoxin disulfide + H2O + dCDP  (intracellular)
   Genes: Rru_A1444 or Rru_A1445 or Rru_A2441 or Rru_A3258 or MetaCyc_GCN1_2483_MONOMER

30. ATP:dCMP phosphotransferase, EC 2.7.4.14, 2.7.4.25, 2.7.4.-
   dCDP + ADP <-> dCMP(2-) + ATP  (intracellular)
   Genes: Rru_A0294 or MetaCyc_GCN1_303_MONOMER

31. 2'-Deoxycytidine 5'-monophosphate phosphohydrolase, EC 3.1.3.-, 3.1.3.5
   H2O + dCMP(2-) <-> 2'-deoxycytidine + phosphate  (intracellular)
   Genes: Rru_A1769 or Rru_A2483

32. dCDP nucleotidohydrolase, EC 3.6.1.12, 3.6.1.15, 3.6.1.19, 3.6.1.6, 3.6.1.9
   H2O + dCDP <-> H(+) + dCMP(2-) + phosphate  (intracellular)
   Genes: Rru_A0294

33. ATP:dUMP phosphotransferase, EC 2.7.4.14, 2.7.4.22, 2.7.4.25, 2.7.4.4, 2.7.4.9, 2.7.4.-
   dUDP + ADP <-> dUMP + ATP  (intracellular)
   Genes: Rru_A1703

34. UTP:RNA uridylyltransferase, EC 2.7.7.48, 2.7.7.52, 2.7.7.6
   diphosphate(3-) + A 3'-phosphopolynucleotide <-> UTP (3-) + A 3'-phosphopolynucleotide  (intracellular)
   Genes: Rru_A1857 or Rru_A2664 or Rru_A2694 or Rru_A2695

35. polyribonucleotide:phosphate uridylyltransferase, EC 2.7.7.8
   UDP + A 3'-phosphopolynucleotide <-> A 3'-phosphopolynucleotide + phosphate  (intracellular)
   Genes: Rru_A3785

36. CTP:RNA cytidylyltransferase (DNA-directed), EC 2.7.7.48, 2.7.7.6
   A 3'-phosphopolynucleotide + CTP(3-) <-> diphosphate(3-) + A 3'-phosphopolynucleotide  (intracellular)
   Genes: Rru_A1857 or Rru_A2664 or Rru_A2694 or Rru_A2695

37. polyribonucleotide:phosphate cytidylyltransferase, EC 2.7.7.8
   CDP + A 3'-phosphopolynucleotide <-> A 3'-phosphopolynucleotide + phosphate  (intracellular)
   Genes: Rru_A3785

38. Uridine triphosphate pyrophosphohydrolase, EC 3.1.3.31, 3.1.4.1, 3.6.1.19, 3.6.1.23, 3.6.1.8, 3.6.1.9
   H(+) + diphosphate(3-) + UMP(2-) <-> UTP (3-) + H2O  (intracellular)
   Genes: Rru_A1690 or Rru_A3640

39. ATP:UDP phosphotransferase, EC 2.7.4.6
   H(+) + UDP + ATP <-> UTP (3-) + ADP  (intracellular)
   Genes: Rru_A2169 or MetaCyc_GCN1_2204_MONOMER

40. UTP:L-glutamine amido-ligase (ADP-forming), EC 6.3.4.2
   2 H(+) + CTP(3-) + ADP + L-glutamate + phosphate <-> UTP (3-) + H2O + ATP + L-glutamine zwitterion  (intracellular)
   Genes: Rru_A1887 or MetaCyc_GCN1_1919_MONOMER

41. hydrogen-carbonate:L-glutamine amido-ligase (ADP-forming, carbamate-phosphorylating), EC 6.3.5.5
   H2O + 2 ATP + L-glutamine zwitterion + bicarbonate <-> 2 H(+) + carbamoyl phosphate(2-) + 2 ADP + L-glutamate + phosphate  (intracellular)
   Genes: Rru_A2885 or Rru_A2886 or MetaCyc_GCN1_2934_MONOMER or MetaCyc_GCN1_2935_MONOMER

42. carbamoyl-phosphate:L-aspartate carbamoyltransferase, EC 2.1.3.2
   H(+) + N-carbamoyl-L-aspartate(2-) + phosphate <-> carbamoyl phosphate(2-) + L-aspartate(1-)  (intracellular)
   Genes: Rru_A3190 or MetaCyc_GCN1_3244_MONOMER

43. CTP diphosphohydrolase (diphosphate-forming), EC 3.6.1.-, 3.6.1.19, 3.6.1.8
   H2O + CTP(3-) <-> H(+) + diphosphate(3-) + CMP  (intracellular)
   Genes: Rru_A1690

44. uracil hydro-lyase (adding D-ribose 5-phosphate;pseudouridine-5'-phosphate-forming), EC 3.2.-.-, 4.2.1.70
   H2O + pseudouridine 5'-phosphate(2-) <-> uracil + D-ribose 5-phosphate  (intracellular)
   Genes: MetaCyc_GCN1_666_MONOMER or MetaCyc_GCN1_3412_MONOMER or MetaCyc_GCN1_3848_MONOMER

45. Uridine:phosphate alpha-D-ribosyltransferase, EC 2.4.2.2, 2.4.2.3
   uridine + phosphate <-> uracil + alpha-D-ribose 1-phosphate(2-)  (intracellular)

46. GTP:uridine 5'-phosphotransferase, EC 2.7.1.48
   H(+) + uridine + GTP <-> H(+) + GDP(2-) + UMP(2-)  (intracellular)

47. GTP:cytidine 5'-phosphotransferase, EC 2.7.1.-, 2.7.1.48
   H(+) + cytidine + GTP <-> H(+) + GDP(2-) + CMP  (intracellular)

48. UDP-glucose glucophosphohydrolase, EC 3.6.1.45, 3.6.1.8, 3.6.1.9
   H2O + UDP-D-glucose(2-) <-> 2 H(+) + UMP(2-) + alpha-D-glucose 1-phosphate(2-)  (intracellular)
   Genes: Rru_A1690

49. (S)-dihydroorotate:fumarate oxidoreductase, EC 1.3.98.1
   orotate + succinate(2-) <-> (S)-dihydroorotate + fumarate(2-)  (intracellular)
   Genes: Rru_A0514 or MetaCyc_GCN1_528_MONOMER

50. (S)-dihydroorotate amidohydrolase, EC 3.5.2.3
   H2O + (S)-dihydroorotate <-> H(+) + N-carbamoyl-L-aspartate(2-)  (intracellular)
   Genes: Rru_A2936 or Rru_A3191 or MetaCyc_GCN1_2988_MONOMER or MetaCyc_GCN1_3245_MONOMER

51. (S)-dihydroorotate:quinone oxidoreductase, EC 1.3.5.2
   orotate + a quinol <-> a quinone + (S)-dihydroorotate  (intracellular)
   Genes: Rru_A0514

52. (S)-dihydroorotate:NAD+ oxidoreductase, EC 1.3.1.14, 1.3.3.2, 1.3.99.11
   H(+) + NADH(2-) + orotate <-> (S)-dihydroorotate + NAD(+)  (intracellular)
   Genes: Rru_A0514 or MetaCyc_GCN1_528_MONOMER

53. ATP:CDP phosphotransferase, EC 2.7.4.3, 2.7.4.6
   H(+) + CDP + ATP <-> CTP(3-) + ADP  (intracellular)
   Genes: Rru_A2169 or MetaCyc_GCN1_2204_MONOMER

54. ATP:CMP phosphotransferase, EC 2.7.4.14, 2.7.4.25, 2.7.4.3
   CDP + ADP <-> ATP + CMP  (intracellular)
   Genes: Rru_A0294 or MetaCyc_GCN1_303_MONOMER

55. Cytidine-5'-monophosphate phosphohydrolase, EC 3.1.3.1, 3.1.3.2, 3.1.3.5
   H2O + CMP <-> cytidine + phosphate  (intracellular)
   Genes: Rru_A1769 or Rru_A2483

56. ATP:cytidine 5'-phosphotransferase, EC 2.7.1.-, 2.7.1.48, 2.7.1.76
   H(+) + CMP + ADP <-> ATP + cytidine  (intracellular)

57. ATP:pseudouridine 5'-phosphotransferase, EC 2.7.1.83
   H(+) + pseudouridine 5'-phosphate(2-) + ADP <-> ATP + pseudouridine  (intracellular)

Genes: Rru_A1444, Rru_A1445, Rru_A2441, Rru_A3258, MetaCyc_GCN1_1467_MONOMER, MetaCyc_GCN1_1468_MONOMER, MetaCyc_GCN1_3313_MONOMER, Rru_A1588, Rru_A0294, MetaCyc_GCN1_1613_MONOMER, MetaCyc_GCN1_303_MONOMER, Rru_A2792, MetaCyc_GCN1_2840_MONOMER, Rru_A2885, Rru_A2886, MetaCyc_GCN1_2934_MONOMER, MetaCyc_GCN1_2935_MONOMER, Rru_A3190, MetaCyc_GCN1_3244_MONOMER, Rru_A2936, Rru_A3191, MetaCyc_GCN1_2988_MONOMER, MetaCyc_GCN1_3245_MONOMER, Rru_A0514, MetaCyc_GCN1_528_MONOMER, Rru_A2507, MetaCyc_GCN1_2549_MONOMER, Rru_A3785, Rru_A1857, Rru_A2664, Rru_A2694, Rru_A2695, Rru_A2169, MetaCyc_GCN1_2204_MONOMER, Rru_A2794, Rru_A1887, MetaCyc_GCN1_1919_MONOMER, Rru_A2255, MetaCyc_GCN1_2291_MONOMER, Rru_A1769, Rru_A2483, Rru_A2788, MetaCyc_GCN1_2836_MONOMER, Rru_A2898, Rru_A3439, MetaCyc_GCN1_1440_MONOMER, MetaCyc_GCN1_2947_MONOMER, MetaCyc_GCN1_3499_MONOMER, Rru_A1276, MetaCyc_GCN1_2483_MONOMER, MetaCyc_GCN1_2842_MONOMER, Rru_A0002, Rru_A0633, Rru_A1582, Rru_A1702, Rru_A2200, Rru_A3473, Rru_A3514, Rru_A3611, Rru_A3629, Rru_A2791, Rru_A3640, MetaCyc_GCN1_2839_MONOMER, Rru_A1703, MetaCyc_GCN1_1731_MONOMER, Rru_A3424, MetaCyc_GCN1_3484_MONOMER, Rru_A1690, MetaCyc_GCN1_666_MONOMER, MetaCyc_GCN1_3412_MONOMER, MetaCyc_GCN1_3848_MONOMER